blankName (saracardoso/Metabolic_Models): Chondroitin / heparan sulfate biosynthesis
Organism: Homo sapiens
45 reactions and 44 genes.

- [protein]-L-serine + UDP-xylose → H+ + UDP + Xyl-L-Ser-[protein] in the endoplasmic reticulum. MAR07200 (EC 2.4.2.26), encoded by XYLT2 or XYLT1.
- UDP-galactose + Xyl-L-Ser-[protein] → Gal-Xyl-L-Ser-[protein] + H+ + UDP in the Golgi apparatus. MAR07202 (EC 2.4.1.133), encoded by B4GALT7.
- Gal-Xyl-L-Ser-[protein] + UDP-galactose → Gal2-Xyl-L-Ser-[protein] + H+ + UDP in the Golgi apparatus. MAR07203 (EC 2.4.1.134), encoded by B3GALT6.
- Gal2-Xyl-L-Ser-[protein] + UDP-glucuronate → 3-beta-D-glucuronosyl-3-beta-D-galactosyl-4-beta-D-galactosyl-O-beta-D-xylosylprotein + H+ + UDP in the Golgi apparatus. MAR07205 (EC 2.4.1.135), encoded by B3GAT1 or B3GAT2 or B3GAT3.
- 3-beta-D-glucuronosyl-3-beta-D-galactosyl-4-beta-D-galactosyl-O-beta-D-xylosylprotein + UDP-N-acetyl-D-galactosamine → chondroitin sulfate precursor (GalNAc-GlcA-(Gal)2-Xyl-L-Ser (protein)) + H+ + UDP in the Golgi apparatus. MAR07206 (EC 2.4.1.174), encoded by CSGALNACT1 or CSGALNACT2.
- chondroitin sulfate precursor (GalNAc-GlcA-(Gal)2-Xyl-L-Ser (protein)) + 2 PAPS → chondroitin sulfate A (GalNAc4S-GlcA), B (IdoA2S-GalNAc4S), and E (GalNAc4,6diS-GlcA), precursor 1 + 2 H+ + 2 PAP in the Golgi apparatus. MAR07491 (EC 2.8.2.5, 2.8.2.35), encoded by CHST12 or CHST14 or CHST11 or CHST13.
- chondroitin sulfate A (GalNAc4S-GlcA), B (IdoA2S-GalNAc4S), and E (GalNAc4,6diS-GlcA), precursor 1 + 2 PAPS → chondroitin sulfate E (GalNAc4,6diS-GlcA), precursor 2 + 2 H+ + 2 PAP in the Golgi apparatus. MAR07492 (EC 2.8.2.17), encoded by CHST7.
- chondroitin sulfate E (GalNAc4,6diS-GlcA), precursor 2 + UDP-glucuronate → chondroitin sulfate E (GalNAc4,6diS-GlcA), precursor 3 + H+ + UDP in the Golgi apparatus. MAR07493 (EC 2.4.1.175, 2.4.1.226), encoded by CHPF2 or CHPF or CHSY1 or CHSY3.
- chondroitin sulfate E (GalNAc4,6diS-GlcA), precursor 3 + UDP-N-acetylglucosamine → chondroitin sulfate E (GalNAc4,6diS-GlcA), precursor 4 + H+ + UDP in the Golgi apparatus. MAR07494 (EC 2.4.1.226), encoded by CHPF or CHSY1 or CSGALNACT1 or CSGALNACT2 or CHSY3.
- chondroitin sulfate E (GalNAc4,6diS-GlcA), precursor 4 + PAPS → chondroitin sulfate E (GalNAc4,6diS-GlcA), precursor 5a + H+ + PAP in the Golgi apparatus. MAR07551, encoded by CHST12 or CHST14 or CHST11 or CHST13.
- chondroitin sulfate E (GalNAc4,6diS-GlcA), precursor 5a + PAPS → chondroitin sulfate E (GalNAc4,6diS-GlcA) proteoglycan + H+ + PAP in the Golgi apparatus. MAR07553 (EC 2.8.2.17), encoded by CHST7.
- chondroitin sulfate E (GalNAc4,6diS-GlcA), precursor 4 + PAPS → chondroitin sulfate E (GalNAc4,6diS-GlcA), precursor 5b + H+ + PAP in the Golgi apparatus. MAR07552 (EC 2.8.2.17, 2.8.2.33), encoded by CHST3 or CHST7 or CHST15. Closed in the default model.
- chondroitin sulfate E (GalNAc4,6diS-GlcA), precursor 5b + PAPS → chondroitin sulfate E (GalNAc4,6diS-GlcA) proteoglycan + H+ + PAP in the Golgi apparatus. MAR07554, no gene assigned. PMID 10956661. Closed in the default model.
- chondroitin sulfate A (GalNAc4S-GlcA), B (IdoA2S-GalNAc4S), and E (GalNAc4,6diS-GlcA), precursor 1 + UDP-glucuronate → chondroitin sulfate A (GalNAc4S-GlcA) and B (IdoA2S-GalNAc4S), precursor 2 + H+ + UDP in the Golgi apparatus. MAR07495 (EC 2.4.1.175, 2.4.1.226), encoded by CHPF2 or CHPF or CHSY1 or CHSY3.
- chondroitin sulfate A (GalNAc4S-GlcA) and B (IdoA2S-GalNAc4S), precursor 2 + UDP-N-acetylglucosamine → chondroitin sulfate A (GalNAc4S-GlcA) and B (IdoA2S-GalNAc4S), precursor 3 + H+ + UDP in the Golgi apparatus. MAR07496 (EC 2.4.1.226), encoded by CHPF or CHSY1 or CSGALNACT1 or CSGALNACT2 or CHSY3.
- chondroitin sulfate A (GalNAc4S-GlcA) and B (IdoA2S-GalNAc4S), precursor 3 → chondroitin sulfate B (IdoA2S-GalNAc4S), precursor 4 in the Golgi apparatus. MAR07497, no gene assigned.
- chondroitin sulfate B (IdoA2S-GalNAc4S), precursor 4 + PAPS → chondroitin sulfate B (IdoA2S-GalNAc4s), precursor 5 + H+ + PAP in the Golgi apparatus. MAR07509 (EC 2.8.2.5, 2.8.2.35), encoded by CHST12 or CHST14 or CHST11 or CHST13.
- chondroitin sulfate B (IdoA2S-GalNAc4s), precursor 5 + PAPS → chondroitin sulfate B - dermatan sulfate (IdoA2S-GalNAc4S) proteoglycan + H+ + PAP in the Golgi apparatus. MAR07510 (EC 5.1.3.19, 2.8.2.-), encoded by DSE or UST.
- chondroitin sulfate A (GalNAc4S-GlcA) and B (IdoA2S-GalNAc4S), precursor 3 + PAPS → chondroitin sulfate A (GalNAc4S-GlcA) proteoglycan + H+ + PAP in the Golgi apparatus. MAR07498, encoded by CHST12 or CHST14 or CHST11 or CHST13.
- chondroitin sulfate precursor (GalNAc-GlcA-(Gal)2-Xyl-L-Ser (protein)) + 2 PAPS → chondroitin sulfate C (GalNAc6S-GlcA) and D (GlcNAc6S-GlcA2S), precursor 1 + 2 H+ + 2 PAP in the Golgi apparatus. MAR07519 (EC 2.8.2.17, 2.8.2.33), encoded by CHST3 or CHST7 or CHST15.
- chondroitin sulfate C (GalNAc6S-GlcA) and D (GlcNAc6S-GlcA2S), precursor 1 + 2 PAPS → chondroitin sulfate E (GalNAc4,6diS-GlcA), precursor 2 + 2 H+ + 2 PAP in the Golgi apparatus. MAR07490, no gene assigned. Closed in the default model.
- chondroitin sulfate C (GalNAc6S-GlcA) and D (GlcNAc6S-GlcA2S), precursor 1 + UDP-glucuronate → chondroitin sulfate C (GalNAc6S-GlcA), precursor 2 + H+ + UDP in the Golgi apparatus. MAR07520 (EC 2.4.1.175, 2.4.1.226), encoded by CHPF2 or CHPF or CHSY1 or CHSY3. Closed in the default model.
- chondroitin sulfate C (GalNAc6S-GlcA), precursor 2 + UDP-N-acetylglucosamine → chondroitin sulfate C (GalNAc6S-GlcA), precursor 3 + H+ + UDP in the Golgi apparatus. MAR07521 (EC 2.4.1.226), encoded by CHPF or CHSY1 or CSGALNACT1 or CSGALNACT2 or CHSY3. Closed in the default model.
- chondroitin sulfate C (GalNAc6S-GlcA), precursor 3 + PAPS → chondroitin sulfate C (GalNAc6S-GlcA) proteoglycan + H+ + PAP in the Golgi apparatus. MAR07522 (EC 2.8.2.17, 2.8.2.33), encoded by CHST3 or CHST7 or CHST15. Closed in the default model.
- chondroitin sulfate C (GalNAc6S-GlcA) and D (GlcNAc6S-GlcA2S), precursor 1 + PAPS → chondroitin sulfate D (GlcNAc6S-GlcA2S) precursor 2 + H+ + PAP in the Golgi apparatus. MAR07534 (EC 2.8.2.-), encoded by UST.
- chondroitin sulfate D (GlcNAc6S-GlcA2S) precursor 2 + UDP-glucuronate → chondroitin sulfate D (GlcNAc6S-GlcA2S), precursor 3 + H+ + UDP in the Golgi apparatus. MAR07535 (EC 2.4.1.175, 2.4.1.226), encoded by CHPF2 or CHPF or CHSY1 or CHSY3.
- chondroitin sulfate D (GlcNAc6S-GlcA2S), precursor 3 + UDP-N-acetylglucosamine → chondroitin sulfate D (GlcNAc6S-GlcA2S), precursor 4 + H+ + UDP in the Golgi apparatus. MAR07536 (EC 2.4.1.226), encoded by CHPF or CHSY1 or CSGALNACT1 or CSGALNACT2 or CHSY3.
- chondroitin sulfate D (GlcNAc6S-GlcA2S), precursor 4 + PAPS → chondroitin sulfate D (GlcNAc6S-GlcA2S), precursor 5 + H+ + PAP in the Golgi apparatus. MAR07537 (EC 2.8.2.17, 2.8.2.33), encoded by CHST3 or CHST7 or CHST15.
- chondroitin sulfate D (GlcNAc6S-GlcA2S), precursor 5 + PAPS → chondroitin sulfate D (GlcNAc6S-GlcA2S) proteoglycan + H+ + PAP in the Golgi apparatus. MAR07538 (EC 2.8.2.-), encoded by UST.
- 3-beta-D-glucuronosyl-3-beta-D-galactosyl-4-beta-D-galactosyl-O-beta-D-xylosylprotein + UDP-N-acetylglucosamine → H+ + heparan sulfate, precursor 1 + UDP in the Golgi apparatus. MAR07207 (EC 2.4.1.223), encoded by EXTL3 or EXTL2.
- heparan sulfate, precursor 1 + UDP-glucuronate → H+ + heparan sulfate, precursor 2 + UDP in the Golgi apparatus. MAR07208 (EC 2.4.1.224, 2.4.1.225), encoded by EXT2 and EXT1.
- heparan sulfate, precursor 2 + UDP-N-acetylglucosamine → H+ + heparan sulfate, precursor 3 + UDP in the Golgi apparatus. MAR07209 (EC 2.4.1.223, 2.4.1.224, 2.4.1.225), encoded by (EXT2 and EXT1) or EXTL3 or EXTL1.
- heparan sulfate, precursor 3 + UDP-glucuronate → H+ + heparan sulfate, precursor 4 + UDP in the Golgi apparatus. MAR07210 (EC 2.4.1.224, 2.4.1.225), encoded by EXT2 and EXT1.
- heparan sulfate, precursor 4 + UDP-N-acetylglucosamine → H+ + heparan sulfate, precursor 5 + UDP in the Golgi apparatus. MAR07211 (EC 2.4.1.223, 2.4.1.224, 2.4.1.225), encoded by (EXT2 and EXT1) or EXTL3 or EXTL1.
- heparan sulfate, precursor 5 + UDP-glucuronate → H+ + heparan sulfate, precursor 6 + UDP in the Golgi apparatus. MAR07212 (EC 2.4.1.224, 2.4.1.225), encoded by EXT2 and EXT1.
- heparan sulfate, precursor 6 + UDP-N-acetylglucosamine → H+ + heparan sulfate, precursor 7 + UDP in the Golgi apparatus. MAR07213 (EC 2.4.1.223, 2.4.1.224, 2.4.1.225), encoded by (EXT2 and EXT1) or EXTL3 or EXTL1.
- heparan sulfate, precursor 7 + UDP-glucuronate → H+ + heparan sulfate, precursor 8 + UDP in the Golgi apparatus. MAR07214 (EC 2.4.1.224, 2.4.1.225), encoded by EXT2 and EXT1.
- heparan sulfate, precursor 8 + UDP-N-acetylglucosamine → H+ + heparan sulfate, precursor 9 + UDP in the Golgi apparatus. MAR07215 (EC 2.4.1.223, 2.4.1.224, 2.4.1.225), encoded by (EXT2 and EXT1) or EXTL3 or EXTL1.
- 4 H2O + heparan sulfate, precursor 9 + 4 PAPS → 4 acetate + 4 H+ + heparan sulfate, precursor 10 + 4 PAP in the Golgi apparatus. MAR07216 (EC 2.8.2.8), encoded by NDST1 or NDST4 or NDST3 or NDST2 or ENSG00000272916.
- heparan sulfate, precursor 10 → heparan sulfate, precursor 11 in the Golgi apparatus. MAR07217 (EC 5.1.3.17), encoded by GLCE.
- heparan sulfate, precursor 11 + 2 PAPS → 2 H+ + heparan sulfate, precursor 12 + 2 PAP in the Golgi apparatus. MAR07218 (EC 2.8.2.-), encoded by HS2ST1.
- heparan sulfate, precursor 12 + 3 PAPS → 3 H+ + heparan sulfate, precursor 13 + 3 PAP in the Golgi apparatus. MAR07219 (EC 2.8.2.-), encoded by HS6ST1 or HS6ST2 or HS6ST3.
- heparan sulfate, precursor 13 + PAPS → H+ + heparan sulfate, precursor 14 + PAP in the Golgi apparatus. MAR07220 (EC 2.8.2.23), encoded by HS3ST1 or HS3ST4 or HS3ST5.
- heparan sulfate, precursor 14 + PAPS → H+ + heparan sulfate, precursor 15 + PAP in the Golgi apparatus. MAR07221 (EC 2.8.2.23, 2.8.2.29), encoded by HS3ST2 or HS3ST4 or HS3ST5.
- heparan sulfate, precursor 15 + PAPS → H+ + heparan sulfate proteoglycan + PAP in the Golgi apparatus. MAR07222 (EC 2.8.2.23, 2.8.2.30), encoded by HS3ST1 or HS3ST3B1 or HS3ST3A1 or HS3ST6 or HS3ST4 or HS3ST5.